CL_bin_8_pep (JianfengLiu1/Biohydrogen_GEMs_iMeta): Pentose phosphate pathway
Organism: an organism or community that the file does not name
8 reactions and 8 genes.
The model file names no subsystems; reactions are grouped by the subsystem or pathway that their identifiers have in BiGG, VMH, KEGG or MetaCyc, so a group may be only a fragment of its pathway.

1. 2-dehydro-3-deoxy-phosphogluconate aldolase, EC 4.1.2.14, 4.1.2.55
   2-Dehydro-3-deoxy-D-gluconate 6-phosphate → Glyceraldehyde 3-phosphate + Pyruvate  (cytosol)
   Genes: CL_bin_8_GM000567 or CL_bin_8_GM000573

2. Transaldolase, EC 2.2.1.2
   Glyceraldehyde 3-phosphate + Sedoheptulose 7-phosphate ⇌ D-Erythrose 4-phosphate + D-Fructose 6-phosphate  (cytosol)
   Genes: CL_bin_8_GM001234

3. Sedoheptulose 1,7-bisphosphate D-glyceraldehyde-3-phosphate-lyase, EC 4.1.2.13
   Sedoheptulose 1,7-bisphosphate ⇌ Dihydroxyacetone phosphate + D-Erythrose 4-phosphate  (cytosol)

4. Transketolase, EC 2.2.1.1
   D-Erythrose 4-phosphate + D-Xylulose 5-phosphate ⇌ D-Fructose 6-phosphate + Glyceraldehyde 3-phosphate  (cytosol)
   Genes: CL_bin_8_GM001016 or CL_bin_8_GM001217 or CL_bin_8_GM001218 or (CL_bin_8_GM001217 and CL_bin_8_GM001218)

5. Transketolase, EC 2.2.1.1
   Alpha-D-Ribose 5-phosphate + D-Xylulose 5-phosphate ⇌ Glyceraldehyde 3-phosphate + Sedoheptulose 7-phosphate  (cytosol)
   Genes: CL_bin_8_GM001016 or CL_bin_8_GM001217 or CL_bin_8_GM001218 or (CL_bin_8_GM001217 and CL_bin_8_GM001218)

6. Phosphofructokinase (s7p), EC 2.7.1.11
   ATP + Sedoheptulose 7-phosphate → ADP + H+ + Sedoheptulose 1,7-bisphosphate  (cytosol)
   Genes: CL_bin_8_GM001238

7. Ribose-5-phosphate isomerase, EC 5.3.1.6
   Alpha-D-Ribose 5-phosphate ⇌ D-Ribulose 5-phosphate  (cytosol)

8. Ribulose 5-phosphate 3-epimerase, EC 5.1.3.1
   D-Ribulose 5-phosphate ⇌ D-Xylulose 5-phosphate  (cytosol)
   Genes: CL_bin_8_GM001261